One subsystem of AGORA2 Streptococcus agalactiae MRI Z1 199, a genome-scale metabolic model of Streptococcus agalactiae MRI Z1 199, version 2.01: 479 reactions and 123 genes.

- ATP + Water => ADP + proton + hydrogenphosphate in the cytosol. Demand for ATP, Cytosolic, no gene assigned.
- => DNA replication in the cytosol. DNA replication, encoded by SAG0112_RS111820 and SAG0112_RS120210 and unknown gene and SAG0112_RS119000 and (SAG0112_RS119095 or WP_000351874.1) and (SAG0112_RS119655 or SAG0112_RS115575) and SAG0112_RS116945 and (SAG0112_RS118055 or SAG0112_RS111515) and SAG0112_RS116875 and SAG0112_RS119215 and SAG0112_RS111915 and SAG0112_RS116195 and (SAG0112_RS119090 or WP_000221690.1) and SAG0112_RS112410 and (WP_001152978.1 or SAG0112_RS111420) and unknown gene and (WP_000246611.1 or SAG0112_RS111105) and SAG0112_RS116950 and SAG0112_RS114825 and (SAG0112_RS118095 or WP_000734875.1) and (QOR44_RS03030 or SAG0112_RS112745 or WP_000134193.1) and (SAG0112_RS116200 or dnaA) and SAG0112_RS112105.
- => Protein biosynthesis in the cytosol. Protein biosynthesis, encoded by SAG0112_RS113700 and SAG0112_RS113695 and SAG0112_RS116615 and SAG0112_RS115865 and SAG0112_RS115690 and SAG0112_RS115845 and SAG0112_RS118085 and SAG0112_RS115790 and SAG0112_RS116590 and SAG0112_RS115155 and SAG0112_RS116595 and SAG0112_RS115825 and SAG0112_RS115740 and SAG0112_RS111715 and SAG0112_RS120000 and SAG0112_RS114530 and SAG0112_RS111995 and SAG0112_RS116395 and SAG0112_RS115815 and SAG0112_RS114730 and SAG0112_RS115835 and SAG0112_RS111470 and SAG0112_RS118040 and SAG0112_RS119650 and SAG0112_RS115820 and SAG0112_RS117270 and SAG0112_RS115160 and SAG0112_RS115780 and SAG0112_RS118775 and SAG0112_RS119435 and SAG0112_RS115855 and SAG0112_RS115750 and SAG0112_RS118435 and (SAG0112_RS115810 or SAG0112_RS113775) and SAG0112_RS115860 and SAG0112_RS115795 and SAG0112_RS115805 and SAG0112_RS119440 and SAG0112_RS118385 and SAG0112_RS115850 and SAG0112_RS113400 and SAG0112_RS113585 and SAG0112_RS116410 and (fmt or SAG0112_RS120215) and SAG0112_RS114930 and SAG0112_RS117690 and SAG0112_RS115190 and SAG0112_RS115880 and SAG0112_RS115215 and SAG0112_RS115840 and unknown gene and SAG0112_RS118930 and SAG0112_RS119990 and SAG0112_RS116255 and SAG0112_RS116585 and SAG0112_RS112475 and SAG0112_RS115785 and SAG0112_RS115875 and SAG0112_RS115800 and SAG0112_RS117615 and SAG0112_RS111725 and SAG0112_RS115755 and SAG0112_RS119660 and (SAG0112_RS112790 or SAG0112_RS116580) and SAG0112_RS115830 and SAG0112_RS118375 and SAG0112_RS112285 and SAG0112_RS118045 and SAG0112_RS118310 and SAG0112_RS114975 and SAG0112_RS116145 and SAG0112_RS115760 and SAG0112_RS115870 and SAG0112_RS112825 and SAG0112_RS115005 and SAG0112_RS118315 and SAG0112_RS119430.
- => RNA transcription in the cytosol. RNA transcription, encoded by SAG0112_RS117860 and SAG0112_RS112435 and SAG0112_RS112415 and SAG0112_RS118460 and SAG0112_RS112430 and unknown genes and SAG0112_RS117380 and (SAG0112_RS118100 or rpoD) and SAG0112_RS115675 and SAG0112_RS115680 and SAG0112_RS115745 and (SAG0112_RS117160 or WP_000754611.1).
Boundary reactions, cytosol, leaves the system: 5-deoxyribose; 5-Methylthio-D-ribose; Hydroquinone; Sodium; Biotin; 5-Deoxyadenosine; teichuronic acid (GlcA + GalNac, 45 repeating unit).
Boundary reactions, cytosol, both ways: 4,5-dihydroxy-2,3-pentanedione; Produced biomass; Peptidoglycan polymer (n-1 subunits); Sulfur.
Boundary reactions, extracellular space, both ways: 1-hydroxy S-ibuprofen; 1-hydroxy S-ibuprofen-glucuronide; 1-OH-midazolam-glucuronide; 1-OH-midazolam; meso-2,6-Diaminoheptanedioate; 2-hydroxy-atorvastatin-acid / ortho-hydroxy-atorvastatin acid; 2-hydroxy-atorvastatin-acyl-glucuronide; 2-hydroxy-atorvastatin-lactone / ortho-hydroxy-atorvastatin lactone; 2-hydroxy-atorvastatin-lactone-glucuronide; 2-hydroxy-S-ibuprofen; 2-hydroxy S-ibuprofen-glucuronide; 2-Hydroxycarbamazepine; 2-Hydroxy Carbamazepine Glucuronide; 2-Hydroxymetronidazole; 2-Hydroxymetronidazole Glucuronide; 3-hydroxy S-ibuprofen; 3-hydroxy S-ibuprofen-glucuronide; 3-methoxy-acetaminophen; 3-Hydroxycarbamazepine; 3-Hydroxy Carbamazepine Glucuronide; 3-Hydroxydesloratadine; 3-Hydroxydesloratadine Glucuronide; 3-Hydroxy N-Desethylamiodarone (3-Hydroxy_MDEA) (M8); 3-Hydroxy N-Desethylamiodarone Glucuronide (3-Hydroxy_MDEA_Glc) (M15); 3-Hydroxymorphinan; 3-Hydroxymorphinan O-Glucuronide; 4-Amino-5-hydroxymethyl-2-methylpyrimidine; 4-Dehydroxytempol; 4-Dehydroxytempol 1-O-Glucuronide; 4-OH-midazolam-glucuronide; 4-Hydroxydiclofenac; 4-Hydroxydiclofenac Glucuronide; 4-Hydroxybenzyl Ketoprofen; 4-Hydroxybenzyl Ketoprofen Glucuronide; 4-Hydroxy Levamisole (M1); 4-Hydroxy Levamisole Glucuronide; 4-Hydroxymethamphetamine; 4-Hydroxymethamphetamine Glucuronide; 4-Hydroxypropanolol; 4-Hydroxypropranolol Glucuronide; 4-Hydroxytriazolam; 4-Hydroxy Triazolam Glucuronide; 4-Hydroxyvoriconazole; 4-Hydroxyvoriconazole Glucuronide; 4-OH-midazolam; 5-Hydroxy-Sulfapyridine; 5-Hydroxy-Sulfapyridine-O-Glucuronide; 5-hydroxy-fluvastatin; 5-hydroxy-fluvastatin-glucuronide; 6-beta-OH-gliclazide; 6-beta-OH-gliclazide-glucuronide; 6-hydroxy-fluvastatin; 6-hydroxy-fluvastatin-glucuronide; 7-Aminoclonazepam; 7-beta-OH-gliclazide; 7-beta-OH-gliclazide-glucuronide; 7-hydroxy-Efavirenz; 7-hydroxy-Efavirenz Glucuronide; 8,14-Dihydroxyefavirenz; 8,14-Dihydroxyefavirenz Glucuronide; 8-hydroxy-Efavirenz; 8-hydroxy-Efavirenz Glucuronide; chenodeoxycholate; N-Hydroxylated Phenacetin; N-Hydroxylated Phenacetin Glucuronide; R-6-Hydroxywarfarin; R-6-Hydroxywarfarin Glucuronate; R-7-Hydroxywarfarin; R-7-Hydroxy Warfarin Glucuronate; R-8-Hydroxywarfarin; R-8-Hydroxywarfarin Glucuronate; S-4-Hydroxywarfarin; S-4-Hydroxywarfarin Glucuronate; S-6-Hydroxywarfarin; S-6-Hydroxywarfarin Glucuronate; Acetate; Acetyl 4-Aminobenzoylglycine; Acetyl 4-Aminobenzoylglycine Glucuronide; Acetaldehyde; N-acetyl-D-glucosamine; acetaminophen/ paracetamol; Acetaminophen Glucuronide; Acetaminophen glucuronide; N-acetylneuraminate; (R)-Acetoin; Adenine; Adenosylcobalamin; L-alanine; L-alanyl-L-aspartate; L-alanyl-L-glutamine; L-alanyl-L-glutamate; L-alanylglycine; L-alanyl-L-histidine; L-alanyl-L-leucine; L-alanyl-L-threonine; 4-Hydroxyalprazolam; 4-Hydroxyalprazolam Glucuronide; Alpha-Hydroxyalprazolam; Alpha-Hydroxyalprazolam Glucuronide; Desmethylalfentanil (AM14); Desmethylalfentanil Glucuronide (AM14 Glucuronide); AM1c (cyclosporine); AM1c-glucuronide (cyclosporine); N-(4-Hydroxyphenyl)Propanamide (AM5); N-(4-Hydroxyphenyl)Propanamide Glucuronide (AM5 Glucuronide); Desmethylnoralfentanil (AM6); Desmethylnoralfentanil Glucuronide (AM6 Glucuronide); Amiodarone; Carboxylamiodarone (M12); Carboxylamiodarone Glucuronide (M19); Amiodarone Glucuronide (M16); 4-Aminobenzoylglycine; 4-Aminobenzoylglycine Glucuronide; Oxidation Product Of M3 M6; Amantadine M6 Glucuronide; 7-Amino Nitrozepam; L-arabinose; Arbutin; L-arginine; Arsenobetaine; L-asparagine; L-aspartate; atorvastatin-acid; atorvastatin-acyl-glucuronide / G2; atorvastatin-ether-glucuronide -G1; atorvastatin-lactone; atorvastatin-lactone-ether-glucuronide / G3; (Bis-(P-Hydroxyphenyl)-Pyridyl-2-Methane; Bis-(P-Hydroxy-Phenyl)-Pyridyl-2-Methane Glucuronide; BILR 355; BILR M10; BILR M12; BILR M14; BILR M15; BILR M16; BILR M7; Bosentan; Bosentan Glucuronide; Biotin; benzoate; Benzoic Acid Glucuronide; calcium(2+); S-carboxy ibuprofen; S-carboxy ibuprofen glucuronide; Carbamazepine; Carbamazepine Glucuronide; Cadmium; CD6168; CD6168 Glucuronide; cellobiose.
Boundary reactions, extracellular space, both ways: L-cysteinylglycine; Chloramphenicol; Chloramphenicol 3-Glucuronide; Choline; Cholate; Choline sulfate; Citrate; Chloride; Celecoxib; Carboxycelecoxib; Carboxycelecoxib Glucuronide; Celecoxib Glucuronide; Clopidogrel Carboxylic Acid; Clopidogrel Acyl-Beta-D-Glucuronide; Carbon dioxide; Co2+; L-Carnitine; cerivastatin-M1; cerivastatin-M23; crotonobetaine; Cu2+; cerivastatin-M1-glucuronide; cerivastatin-M23-glucuronide; L-cysteine; Clonazepam; Deaminated Amiodarone (M5); Deaminated Amiodarone Glucuronide (M14); Diclofenac; Diclofenac Acyl Glucuronide; deoxycholic acid; Di-N-Desethylamiodarone (DDEA); Di-N-Desethylamiodarone Glucuronide Conjugate (DDEA_Glc); Desmethylastemizole; Desmethylastemozole Glucuronide; Gemcitabine; 2,2-Difluorodeoxyuridine; glycochenodeoxycholate; 1,4-Dihydroxy-2-naphthoate; Diacetyl; Digoxin; Digoxin 16-Glucuronide; Deleobuvir; Deleobuvir Glucuronide; 5-O-Desmethyl Donepezil; 6-O-Desmethyldonepezil; Donepezil Metabolite M11; Donepezil Metabolite M12; Donepezil Metabolite M13; Donepezil Metabolite M14; Donepezil Metabolite M9; Etravarine Dihydroxylated (M4, M5, M6); Etravarine Dihydroxylated Glucuronide; Dihydroxyvoriconazole; Dihydroxyvoriconazole Glucuronide; 2-deoxy-D-ribose; Dextrorphan; Dextrorphan O-Glucuronide; Efavirenz; Efavirenz Glucuronide; Eltrombopag; Eltrombopag Glucuronide (M2); Eltrombopag M3 (Glucuronide Conjugate); Eltrombopag M4 (Glucuronide Conjugate); Estradiol c; 17beta-estradiol 3-glucosiduronic acid; Estriol c; 16-Glucuronide-estriol; Estrone cytosol; estrone 3-glucosiduronic acid; Ethanol; Ezetimibe; Ezetimibe Glucuronide; Fe2+; Fe3+; Ferrichrome; Formate; D-Fructose; fluvastatin; fluvstatin-glucuronide; des-isopropyl-dihydro-fluvastatin-tetranor; des-isopropyl-dihydro-fluvastatin-tetranor-glucuronide; D-Galactose; galactitol; D-Glucosamine; gamma-butyrobetaine; glycocholate; glucuronide-conjugate of 3-methoxy-acetaminophen; D-glucose; D-glucuronate; L-glutamine; Galantamine; Galantamine Glucuronide; L-glutamate; Glycine; Glycyl-L-asparagine; Glycyl-L-aspartate; glycine betaine; Glycerol; Glycerol 3-phosphate; Gly-Cys; Glycyl-L-glutamine; Glycyl-L-glutamate; Glycylleucine; Glycyl-L-methionine; Glycylphenylalanine; Glycylproline; Glycyl-L-tyrosine; Gemfibrozil; Gemfibrozil 1-O-Beta-Glucuronide; Gemfibrozil M1 (4-Ring Hydroxylated Metabolite); Gemfibrozil M2 (Benzyl Alcohol Metabolite); Gemfibrozil M3 (Benzoic Acid Metabolite); M3 Glucuronide; M2 Glucuronide; M1 Glucuronide; glucuronide-thiomethyl-acetaminophen conjugate; proton; Water; Hydrogen sulfide; L-histidine; Hesperetin; Hesperetin 3,7-Diglucuronide; Hesperetin 3-O-Glucuronide (Aglycone Of Hesperidin); Hesperetin 3-O-Sulfate; Hesperetin 3-O-Glucuronide 7-Sulfate; Hesperetin 7-O-Glucuronide (Aglycone Of Hesperidin); Hesperetin 7-O-Sulfate; Hesperetin 7-O-Glucuronide 3-Sulfate; ibuprofen-S; ibuprofen acyl glucuronide; L-isoleucine; Indomethacin; Indomethacin Glucuronide; Indinavir; Indanyl Glucuronide M1; Isosorbide 5-Mononitrate; Isosorbide 5-Mononitrate 2-Beta-D-Glucuronide; potassium; Ketoprofen (2-(3-Benzoylphenyl)Propionic Acid); Ketoprofen Glucuronide; D-lactate; L-lactate; L-leucine; Losartan-E3174/ losartan-M6; Losartan; Losartan-N1-glucuronide; Losartan-M4 (glucuronide derivative); Losartan-N2-glucuronide / Losartan-M7; L-lysine; Maltose.
Boundary reactions, extracellular space, both ways: Maltohexaose; maltotriose; D-Mannose; Midazolam; Midazolam Glucuronide; Midazolam-Glucuronide; D-Methionine; L-methionine; L-methionyl-L-alanine; L-methionine-R-sulfoxide; L-Methionine Sulfoxide; magnesium; Misonidazole; Misonidazole Glucuronide; Mn2+; D-Mannitol; Menaquinone 7; Menaquinone 8; Morphine; Morphine 3-Glucuronide; Morphine 6-Glucuronide; Metronidazole; Metronidazole Beta-D-Glucuronide; Sodium; Nicotinate; Nitrosochloramphenicol; Ammonium; Nisoldipine (M5); Nisoldipine (M5) Glucuronide; Norverapamil; Norverapamil Glucuronide; Nitrazepam, Benzalin, Neozepam; O2; O-Desmethylepigalantamine; O-Desmethylepigalantamine Glucuronide; O-Desmethylgalantamine; O-Desmethylgalantamine Glucuronide; Etravarine Monohydroxylated (M1, M2, M3); Etravarine Monohydroxylated Glucuronide (M7); P-Hydroxyphenobarbital; Phenobarbital O-Glucuronide; Ornithine; L-phenylalanine; Protoheme; p-hydroxyphenylpropionic acid; 3-(3-Hydroxyphenyl)Propionate Glucuronide; Phenacetin Glucuronide; hydrogenphosphate; (R)-Pantothenate; L-proline; Probenecid; Probenecid Acyl Beta-D-Glucuronide; Prontosil; Prontosil Glucuronide; Propranolol; Propranolol Glucuronide; Paroxetine Mi; Paroxetine Mii; Paroxetine Mii Glucuronide; Paroxetine Mi Glucuronide; Putrescine; pitavastatin; pitavastatin-glucuronide; pullulan (n=1200 repeat units, alpha-1,4 and alph-1,6 bounds); pravastatin; pravastatin glucuronide; Ubiquinone-8; R406; Lactam N-Glucuronide Of R406; R529; Glucuronide R529; Regorafenib; regorafenib-N-ß-glucuronide; Repaglinide; Repaglinide Acyl-Beta-D-Glucuronide; D-ribose; Riboflavin; SKF 104557 (N-Despropyl Ropinirole); SKF 104557 Carbamyl Glucuronide; SKF 96990; SKF 96990 Glucuronide; Hydroxy Ropinirole; SKF 89124 Glucuronide; rosuvastatin; rosuvastatin-glucuronide; Salicin; Sb-611855 (Intermediate Of M3); Sb_Y (Intermediate Of M4); D-glucitol; SCH 488128; SCH 57871; SCH 57871 Glucuronide; L-serine; Nw 1689 (N-Dealkylated Safinamide); Nw 1689 Acyl Glucuronide; Sulfathiazole; Sulfathiazole Glucuronide; simvastatin-acyl-glucuronide; 2-Sulfamoylacetylphenol; 2-Sulfamoylacetylphenol Glucuronide; simvastatin dihydroxy acid form; SN-38; SN38 glucuronide; sulfate; Spermidine; Sulfinpyrazone; Sulfinpyrazone Glucuronide; Sulfinpyrazone Sulfone; Sulfinpyrazone Sulfone Glucuronide; Sitagliptin; Sitagliptin M3 (Ether Glucuronide Conjugate Of A Hydroxylated Derivative); Sitagliptin M4 (N-Carbomyl Glucuronide Conjugate); Succinate; Sucrose; N-(2-Methyl-3-Chlorophenyl)-Anthranilic Acid; Taurine; taurocholate; taurochenodeoxycholate; Taurodeoxycholic acid; Troglitazone; Troglitazone Glucuronide; Thiamin; L-threonine; thiomethyl-sulphoxide-conjugate-acetaminophen; Tolfenamic Acid; Tolfenamic Acid 1A; Tolfenamic Acid 1B; Tolfenamic Acid 1X; Tolfenamic Acid 2; Tolfenamic Acid 2A; Tolfenamic Acid 3; Tolfenamic Acid 4; N-(2-Hydroxymethyl-3-Chlorophenyl)-Anthranilic Acid; N-(2-Hydroxymethyl-3-Chloro-4-Hydroxyphenyl)-Anthranilic Acid; N-(2-Formyl-3-Chlorophenyl) Anthranilic Acid; N-(2-Methyl-3- Chloro-4-Hydroxyphenyl)-Anthranilic Acid; Tolfenamic Acid M4A; N-(2-Methyl-3-Chloro-5-Hydroxyphenyl)-Anthranilic Acid; Tolfenamic Acid M5A; Tolfenamic Acid M5B; N-(2-Carboxy-3-Chlorophenyl)-Anthranilic Acid; N-(2-Methyl-3-Chloro-4-Metoxyphenyl)-Anthranilic Acid; Telmisartan; Telmisartan Glucuronide; thiomethyl-conjugate-acetaminophen; Tolcapone; Tolcapone N-Acetyl Amino Metabolite; Tolcapone N-Acetyl Amino Glucuronide; Tolcapone Amine Derivative; Tolcapone Amine Glucuronide.
Boundary reactions, extracellular space, both ways: Tolcapone 3-Beta-D-Glucuronide; Tempol 1-O-Glucuronide And 4-O-Glucoside; Tempol 4-O-Glucoside; Tempol 4-O-Glucuronide; Tempol Hydroxylamine; Trehalose; L-tryptophan; thiomethyl-sulphoxide-acetaminophen-glucuronide; L-tyrosine; uracil; Urea; L-valine; Xanthine; Zinc.

Genes: SAG0112_RS111820, SAG0112_RS120210, SAG0112_RS119000, SAG0112_RS119095, WP_000351874.1, SAG0112_RS119655, SAG0112_RS115575, SAG0112_RS116945, SAG0112_RS118055, SAG0112_RS111515, SAG0112_RS116875, SAG0112_RS119215, SAG0112_RS111915, SAG0112_RS116195, SAG0112_RS119090, WP_000221690.1, SAG0112_RS112410, WP_001152978.1, SAG0112_RS111420, WP_000246611.1, SAG0112_RS111105, SAG0112_RS116950, SAG0112_RS114825, SAG0112_RS118095, WP_000734875.1, QOR44_RS03030, SAG0112_RS112745, WP_000134193.1, SAG0112_RS116200, dnaA, SAG0112_RS112105, SAG0112_RS113700, SAG0112_RS113695, SAG0112_RS116615, SAG0112_RS115865, SAG0112_RS115690, SAG0112_RS115845, SAG0112_RS118085, SAG0112_RS115790, SAG0112_RS116590, SAG0112_RS115155, SAG0112_RS116595, SAG0112_RS115825, SAG0112_RS115740, SAG0112_RS111715, SAG0112_RS120000, SAG0112_RS114530, SAG0112_RS111995, SAG0112_RS116395, SAG0112_RS115815, SAG0112_RS114730, SAG0112_RS115835, SAG0112_RS111470, SAG0112_RS118040, SAG0112_RS119650, SAG0112_RS115820, SAG0112_RS117270, SAG0112_RS115160, SAG0112_RS115780, SAG0112_RS118775, SAG0112_RS119435, SAG0112_RS115855, SAG0112_RS115750, SAG0112_RS118435, SAG0112_RS115810, SAG0112_RS113775, SAG0112_RS115860, SAG0112_RS115795, SAG0112_RS115805, SAG0112_RS119440, SAG0112_RS118385, SAG0112_RS115850, SAG0112_RS113400, SAG0112_RS113585, SAG0112_RS116410, fmt, SAG0112_RS120215, SAG0112_RS114930, SAG0112_RS117690, SAG0112_RS115190, SAG0112_RS115880, SAG0112_RS115215, SAG0112_RS115840, SAG0112_RS118930, SAG0112_RS119990, SAG0112_RS116255, SAG0112_RS116585, SAG0112_RS112475, SAG0112_RS115785, SAG0112_RS115875, SAG0112_RS115800, SAG0112_RS117615, SAG0112_RS111725, SAG0112_RS115755, SAG0112_RS119660, SAG0112_RS112790, SAG0112_RS116580, SAG0112_RS115830, SAG0112_RS118375, SAG0112_RS112285, SAG0112_RS118045, SAG0112_RS118310, SAG0112_RS114975, SAG0112_RS116145, SAG0112_RS115760, SAG0112_RS115870, SAG0112_RS112825, SAG0112_RS115005, SAG0112_RS118315, SAG0112_RS119430, SAG0112_RS117860, SAG0112_RS112435, SAG0112_RS112415, SAG0112_RS118460, SAG0112_RS112430, SAG0112_RS117380, SAG0112_RS118100, rpoD, SAG0112_RS115675, SAG0112_RS115680, SAG0112_RS115745, SAG0112_RS117160, WP_000754611.1

Subsystem: Exchange/demand reaction